AGORA2 Staphylococcus epidermidis VCU120: Aminosugar metabolism
Organism: Staphylococcus epidermidis VCU120
11 reactions and 17 genes.

- N-acetyl-D-glucosamine 6-phosphate(2-) <-> N-Acetyl-D-glucosamine 1-phosphate in the cytosol. Phosphoacetylglucosamine Mutase (EC 5.4.2.3), encoded by SEVCU120_RS02660 or WP_002497521.1.
- N-Acetyl-D-glucosamine 1-phosphate + H+ + UTP -> Diphosphate + UDP-N-acetyl-alpha-D-glucosamine(2-) in the cytosol. UDP-N-Acetylglucosamine Diphosphorylase (EC 2.7.7.23), encoded by 904337.3.817_5_4.peg.
- UDP-N-acetyl-alpha-D-glucosamine(2-) <-> UDP-N-acetyl-D-mannosamine in the cytosol. UDP-N-acetylglucosamine 2-epimerase (EC 5.1.3.14), encoded by SEVCU120_RS02780 or wecB.
- UDP-N-acetyl-D-mannosamine + Undecaprenyl diphospho N-acetyl-glucosamine <-> N-Acetyl-beta-D-mannosaminyl-1,4-N-acetyl-D- glucosaminyldiphosphoundecaprenol + H+ + UDP in the cytosol. beta-1,4-N-acetylmannosaminyltransferase (EC 2.4.1.187), encoded by tarA or SEVCU120_RS03960.
- H2O + UDP-N-acetyl-alpha-D-glucosamine(2-) <-> N-acetyl-D-mannosamine + H+ + UDP in the cytosol. UDP-N-acetyl-D-glucosamine 2-epimerase (Hydrolysis) (EC 3.2.1.183, 5.1.3.14, 5.1.3.7), encoded by wecB or SEVCU120_RS02780.
- UDP-N-acetyl-alpha-D-glucosamine(2-) <-> UDP-N-acetyl-D-galactosamine(2-) in the cytosol. UDP-N-Acetylglucosamine 4-Epimerase (EC 5.1.3.7), encoded by EQW00_RS11050.
- Phosphoenolpyruvate + UDP-N-acetyl-alpha-D-glucosamine(2-) <-> phosphate + UDP-N-acetyl-3-O-(1-carboxyvinyl)-D-glucosamine in the cytosol. UDP-N-acetylglucosamine 1-carboxyvinyltransferase (EC 2.5.1.7), encoded by SEVCU120_RS02720 or SEVCU120_RS02825 or EQW00_RS04090 or murA.
- N-acetyl-D-glucosamine 6-phosphate(2-) + H2O -> Acetate + D-Glucosamine 6-phosphate in the cytosol. N-Acetylglucosamine-6-Phosphate Deacetylase (EC 3.5.1.25), encoded by SEVCU120_RS03665 or nagA.
- D-Glucosamine 6-phosphate + H2O -> D-Fructose 6-phosphate + Ammonium in the cytosol. Glucosamine-6-Phosphate Deaminase (EC 3.5.99.6), encoded by nagB or SEVCU120_RS04275.
- D-Fructose 6-phosphate + L-glutamine -> D-Glucosamine 6-phosphate + L-glutamate in the cytosol. Glutamine-Fructose-6-Phosphate Transaminase (EC 2.6.1.16), encoded by 904337.3.1907.peg.
- UDP-glucosamine <-> UDP-galactosamine in the cytosol. UDPglucosamine 4-epimerase, encoded by EQW00_RS11050.